Taurine and hypotaurine metabolism in Parachlamydia acanthamoebae (strain UV7)
Subsystem of Path2Models BMID000000141806, a genome-scale metabolic model of Parachlamydia acanthamoebae (strain UV7). It holds 3 reactions and 4 genes.
The model assigns no subsystems; reactions are grouped by the KEGG pathway of their KEGG reaction, so a group may be only a fragment of its pathway. Arrows are two-way because the pipeline did not curate directions.

1. L-Alanine:NAD+ oxidoreductase (deaminating), EC 1.4.1.1
   H2O + L-alanine zwitterion + NAD(+) <=> H(+) + NADH(2-) + NH4(+) + pyruvate  (intracellular)
   Genes: PUV_03550

2. L-glutamate:NAD+ oxidoreductase (deaminating), EC 1.4.1.2, 1.4.1.3, 1.4.1.4
   H2O + NAD(+) + L-glutamate <=> H(+) + NADH(2-) + NH4(+) + 2-oxoglutarate  (intracellular)
   Genes: PUV_06050 or PUV_01180

3. ATP:acetate phosphotransferase, EC 2.7.2.1, 2.7.2.15
   acetyl phosphate(2-) + ADP <=> acetate + ATP  (intracellular)
   Genes: PUV_20340

Genes: PUV_03550, PUV_06050, PUV_01180, PUV_20340